Lysine biosynthesis in Lactobacillus acetotolerans
Subsystem of Lactobacillus acetotolerans strain UBA5470 (Tjmoutinho/Lactobacillus), a genome-scale metabolic model of Lactobacillus acetotolerans. It holds 3 reactions.
The model file names no subsystems; reactions are grouped by the subsystem or pathway that their identifiers have in BiGG, VMH, KEGG or MetaCyc, so a group may be only a fragment of its pathway.

1. rxn03012, EC 3.5.99.-
   L-2-Amino-6-oxopimelate → H2O + H+ + tetrahydrodipicolinate  (cytosol)

2. UDP-N-acetylmuramoyl-L-alanyl-D-glutamate:(L)-meso-2,6-diaminoheptanedioate gamma-ligase (ADP-forming), EC 6.3.2.13
   ATP + meso-2,6-Diaminopimelate + UDP-N-acetylmuramoyl-L-alanyl-D-glutamate → ADP + Phosphate + H+ + UDP-N-acetylmuramoyl-L-alanyl-D-gamma-glutamyl-meso-2-6-diaminopimelate  (cytosol)

3. UDP-N-acetylmuramoyl-L-alanyl-D-glutamyl-meso-2,6-diaminoheptanedioate:D-alanyl-D-alanine ligase(ADP-forming), EC 6.3.2.10, 6.3.2.15
   ATP + Ala-Ala + UDP-N-acetylmuramoyl-L-alanyl-D-gamma-glutamyl-meso-2-6-diaminopimelate → ADP + Phosphate + H+ + UDP-N-acetylmuramoyl-L-alanyl-D-glutamyl-6-carboxy-L-lysyl-D-alanyl- D-alanine  (cytosol)